Cardiolipin Biosynthesis CL(8:0/8:0/a-15:0/22:0) (SMP0288663)

Organism: Homo sapiens
Category: Metabolite Pathway / Metabolic

Description:
Cardiolipin (CL) is an important component of the inner mitochondrial membrane where it constitutes about 20% of the total lipid composition. It is essential for the optimal function of numerous enzymes that are involved in mitochondrial energy metabolism (Wikipedia). Cardiolipin biosynthesis occurs mainly in the mitochondria, but there also exists an alternative synthesis route for CDP-diacylglycerol that takes place in the endoplasmic reticulum. This second route may supplement this pathway. All membrane-localized enzymes are coloured dark green in the image. First, dihydroxyacetone phosphate (or glycerone phosphate) from glycolysis is used by the cytosolic enzyme glycerol-3-phosphate dehydrogenase [NAD(+)] to synthesize sn-glycerol 3-phosphate. Second, the mitochondrial outer membrane enzyme glycerol-3-phosphate acyltransferase esterifies an acyl-group to the sn-1 position of sn-glycerol 3-phosphate to form 1-acyl-sn-glycerol 3-phosphate (lysophosphatidic acid or LPA). Third, the enzyme 1-acyl-sn-glycerol-3-phosphate acyltransferase converts LPA into phosphatidic acid (PA or 1,2-diacyl-sn-glycerol 3-phosphate) by esterifying an acyl-group to the sn-2 position of the glycerol backbone. PA is then transferred to the inner mitochondrial membrane to continue cardiolipin synthesis. Fourth, magnesium-dependent phosphatidate cytidylyltransferase catalyzes the conversion of PA into CDP-diacylglycerol. Fifth, CDP-diacylglycerol--glycerol-3-phosphate 3-phosphatidyltransferase synthesizes phosphatidylglycerophosphate (PGP). Sixth, phosphatidylglycerophosphatase and protein-tyrosine phosphatase dephosphorylates PGP to form phosphatidylglycerol (PG). Last, cardiolipin synthase catalyzes the synthesis of cardiolipin by transferring a phosphatidyl group from a second CDP-diacylglycerol to PG. It requires a divalent metal cation cofactor.

References:
PMID 16678169, PMID 21173190, PMID 22409430, PMID 18238778, PMID 16460752, PMID 24549054, PMID 7772607, PMID 14702039, PMID 17974005